One subsystem of GCA_000011065.1 (dienerlab/2026_strain_course), a genome-scale metabolic model of an organism or community that the file does not name: 12 reactions and 3 genes.

1. Adenosine:phosphate alpha-D-ribosyltransferase, EC 2.4.2.1
   Phosphate + Adenosine <-> Adenine + Ribose 1-phosphate  (cytosol)
   Genes: AE015928_1_1929 or AE015928_1_4502

2. Deoxyadenosine:orthophosphate ribosyltransferase, EC 2.4.2.1
   Phosphate + Deoxyadenosine <-> Adenine + deoxyribose-1-phosphate  (cytosol)
   Genes: AE015928_1_1929 or AE015928_1_4502

3. Deoxyguanosine:orthophosphate ribosyltransferase, EC 2.4.2.1
   Phosphate + Deoxyguanosine <-> Guanine + deoxyribose-1-phosphate  (cytosol)
   Genes: AE015928_1_1929 or AE015928_1_4502

4. guanosine:phosphate alpha-D-ribosyltransferase, EC 2.4.2.1
   Phosphate + Guanosine <-> Ribose 1-phosphate + Guanine  (cytosol)
   Genes: AE015928_1_1929 or AE015928_1_4502

5. inosine:phosphate alpha-D-ribosyltransferase, EC 2.4.2.1
   Phosphate + Inosine <-> Ribose 1-phosphate + HYXN  (cytosol)
   Genes: AE015928_1_1929 or AE015928_1_4502

6. Deoxyinosine:orthophosphate ribosyltransferase, EC 2.4.2.1
   Phosphate + Deoxyinosine <-> HYXN + deoxyribose-1-phosphate  (cytosol)
   Genes: AE015928_1_1929 or AE015928_1_4502

7. deoxyuridine:orthophosphate 2-deoxy-D-ribosyltransferase, EC 2.4.2.1
   Phosphate + Deoxyuridine <-> Uracil + deoxyribose-1-phosphate  (cytosol)
   Genes: AE015928_1_1929 or AE015928_1_4502

8. purine-nucleoside:phosphate ribosyltransferase, EC 2.4.2.1
   Phosphate + Nebularine <-> Ribose 1-phosphate + Purine  (cytosol)
   Genes: AE015928_1_1929 or AE015928_1_4502

9. Chorismate pyruvatemutase, EC 5.4.99.5
   Chorismate -> Prephenate  (cytosol)
   Genes: AE015928_1_4036

10. N-Ribosylnicotinamide:orthophosphate ribosyltransferase, EC 2.4.2.1
   Phosphate + N-Ribosylnicotinamide -> H+ + Ribose 1-phosphate + Nicotinamide  (cytosol)
   Genes: AE015928_1_1929 or AE015928_1_4502

11. Nicotinate D-ribonucleoside:orthophosphate ribosyltransferase, EC 2.4.2.1
   Phosphate + Nicotinate D-ribonucleoside -> H+ + Ribose 1-phosphate + Niacin  (cytosol)
   Genes: AE015928_1_1929 or AE015928_1_4502

12. Xanthosine:orthophosphate ribosyltransferase, EC 2.4.2.1
   Phosphate + Xanthosine -> Ribose 1-phosphate + XAN  (cytosol)
   Genes: AE015928_1_1929 or AE015928_1_4502

Subsystem: salinosporamide A biosynthesis